SRR9205781.asm1 (Gibbons-Lab/2021_microbiome_course_data): Xylan Metabolism
Organism: an organism or community that the file does not name
4 reactions and 2 genes.
The model file names no subsystems; reactions are grouped by the subsystem or pathway that their identifiers have in BiGG, VMH, KEGG or MetaCyc, so a group may be only a fragment of its pathway.

1. Alpha-glucuronidase, de-branching xylan
   H2O + Xylan (4 backbone units, 1 glcur side chain) ⇌ D-Glucuronate + Xylotetraose  (cytosol)

2. Exo-xylosidase
   3 H2O + Xylotetraose ⇌ 4 D-Xylose  (cytosol)
   Genes: k141_53_25 or k141_96_89

3. Exo-xylosidase
   2 H2O + Xylotriose ⇌ 3 D-Xylose  (cytosol)
   Genes: k141_53_25 or k141_96_89

4. Exo-xylosidase
   H2O + Xylobiose ⇌ 2 D-Xylose  (cytosol)
   Genes: k141_53_25 or k141_96_89

Genes: k141_53_25, k141_96_89